Sphingolipid metabolism in an organism or community that the file does not name
Subsystem of human_sphingolipid_metabolism (matthiaskoenig/hepatonet2), a genome-scale metabolic model of an organism or community that the file does not name. It holds 133 reactions and 142 genes.
The model file names no subsystems; reactions are grouped by the subsystem or pathway that their identifiers have in BiGG, VMH, KEGG or MetaCyc, so a group may be only a fragment of its pathway.

- CDPcholine + Ceramide (homo sapiens) -> CMP + H+ + Sphingomyelin (homo sapiens) in the endoplasmic reticulum. Ceramide Cholinephosphotransferase, no gene assigned.
- Ganglioside GM1 (homo sapiens) + H2O -> D-Galactose + Ganglioside GM2 (homo sapiens) in the lysosome. Beta-Galactosidase, Lysosomal, encoded by (2720_AT1 and 5476_AT1 and 5660_AT1) or (4758_AT1 and 2720_AT1 and 5476_AT1 and 2588_AT1 and 5660_AT1) or (4758_AT1 and 2720_AT1 and 5476_AT1 and 2588_AT1 and 2760_AT1) or (2720_AT1 and 5476_AT1 and 2760_AT1).
- Ganglioside GM2 (homo sapiens) + H2O -> N-Acetyl-D-galactosamine + Ganglioside GM3 (homo sapiens) in the lysosome. Hexosaminidase A, Lysosomal, encoded by 3074_AT1 and 3073_AT1 and 2760_AT1.
- Ganglioside GM3 (homo sapiens) + H2O -> N-Acetylneuraminate + Galactosyl glucosyl ceramide in the lysosome. Sialidase, Lysosomal (Neu1), encoded by 5476_AT1 and 2720_AT1 and 4758_AT1 and 2588_AT1.
- Galactosyl glucosyl ceramide + H2O -> D-Galactose + Glucocerebroside (homo sapiens) in the lysosome. Beta-galactosidase, encoded by (2588_AT1 and 5476_AT1 and 2720_AT1 and 4758_AT1) or (5476_AT1 and 2720_AT1).
- Glucocerebroside (homo sapiens) + H2O -> Ceramide (homo sapiens) + D-Glucose in the lysosome. Glucosylceramidase, encoded by 2629_AT2 or 2629_AT1 or 2629_AT4 or 2629_AT3 or 2629_AT5.
- Ceramide (homo sapiens) + H2O -> Rtotal c + Sphingosine cytosol in the lysosome. N-acylsphingosine amidohydrolase, encoded by 427_AT1 or 427_AT2.
- H+ + Palmitoyl-CoA (n-C16:0CoA) + L-Serine -> 3 Dehydrosphinganine + CO2 + Coenzyme A in the cytosol. Serine C palmitoyltransferase (EC 2.3.1.50), encoded by 9517_AT1 and 10558_AT1 and 55304_AT1.
- 3 Dehydrosphinganine + H+ + Nicotinamide adenine dinucleotide phosphate - reduced -> Nicotinamide adenine dinucleotide phosphate + Sphinganine in the cytosol. 3 Dehydrosphinganine reductase (EC 1.1.1.102), encoded by 2531_AT1.
- Rtotalcoa c + Sphinganine -> Coenzyme A + Dihydroceramide (homo sapiens) + H+ in the cytosol. Dihydrosphingosine N-acyltransferase, no gene assigned.
- Dihydroceramide (homo sapiens) + H+ + Nicotinamide adenine dinucleotide phosphate - reduced + O2 -> H2O + Nicotinamide adenine dinucleotide phosphate + Phytoceramide in the cytosol. Sphingolipid C-4 Hydroxylase (Des2), encoded by 123099_AT1.
- Dihydroceramide (homo sapiens) + Flavin adenine dinucleotide oxidized -> Ceramide (homo sapiens) + Flavin adenine dinucleotide reduced in the cytosol. Dihydroceramide desaturase, encoded by 8560_AT2 or 8560_AT1 or 123099_AT1.
- Ceramide (homo sapiens) + Phosphatidylcholine (homo sapiens) -> Diacylglycerol (homo sapiens) + Sphingomyelin (homo sapiens) in the cytosol. Sphingomyelin synthase (homo sapiens), encoded by 259230_AT1.
- H2O + Sphingomyelin (homo sapiens) -> Rtotal c + Sphingosylphosphorylcholine (homo sapiens) in the cytosol. Sphingomyelin deacylase, no gene assigned.
- H2O + Sphingosylphosphorylcholine (homo sapiens) -> Choline phosphate + H+ + Sphingosine cytosol in the cytosol. Sphingomyelinase, encoded by 6610_AT1.
- Phosphodimethylethanolamine + S-Adenosyl-L-methionine <-> S-Adenosyl-L-homocysteine + Choline phosphate in the cytosol. S-Adenosyl-L-methionine:phosphodimethylethanolamine N-methyltransferase Glycerophospholipid metabolism EC:2.1.1.103, no gene assigned.
- N-methylethanolaminium phosphate(1-) + S-Adenosyl-L-methionine <-> Phosphodimethylethanolamine + S-Adenosyl-L-homocysteine + 2 H+ in the cytosol. S-Adenosyl-L-methionine:methylethanolamine phosphate N-methyltransferase Glycerophospholipid metabolism EC:2.1.1.103, no gene assigned.
- ATP + Sphingosine cytosol -> ADP + H+ + Sphingosine 1-phosphate in the cytosol. Sphingosine kinase (EC 2.7.1.91), encoded by 56848_AT1 or 8877_AT1.
- H2O + Sphingosine 1-phosphate -> Phosphate + Sphingosine cytosol in the cytosol. Sphingosine 1-phosphate phosphatase (EC 3.1.3.4), encoded by 8612_AT1 or 23175_AT1 or 8611_AT1 or 9663_AT1 or 64900_AT1 or 8613_AT1.
- Sphingosine 1-phosphate -> Hexadecenal + Ethanolamine phosphate in the cytosol. Sphinganine-1-phosphate palmitaldehyde-lyase Sphingolipid metabolism EC:4.1.2.27, encoded by 8879_AT1.
- Hexadecenal + H+ + Nicotinamide adenine dinucleotide phosphate - reduced -> Hexadecanal + Nicotinamide adenine dinucleotide phosphate in the cytosol. Hexadecanal:NADP+ delta2-oxidoreductase EC:1.3.1.27, no gene assigned.
- H2O + Sphingomyelin (homo sapiens) -> Choline phosphate + Ceramide (homo sapiens) + H+ in the cytosol. Sphingomyelin Phosphodiesterase, encoded by 6609_AT1 or 6610_AT1 or 55512_AT1 or 55627_AT1 or 339221_AT1.
- Ceramide (homo sapiens) [extracellular space] <-> Ceramide (homo sapiens) [cytosol]. Ceramide Diffusion, no gene assigned.
- Ceramide (homo sapiens) + UDPglucose -> Glucocerebroside (homo sapiens) + H+ + UDP in the cytosol. Ceramide Glucosyltransferase, encoded by 7357_AT1.
- Glucocerebroside (homo sapiens) + H2O -> Ceramide (homo sapiens) + D-Glucose in the cytosol. Glucosylceramidase, encoded by 2629_AT5 or 2629_AT3 or 2629_AT2 or 2629_AT4 or 2629_AT1.
- Coenzyme A + Ceramide (homo sapiens) + H+ -> Acyl Coenzyme A-Ld-Sm-Pool + Sphingosine cytosol in the cytosol. Sphingosine N-Acyltransferase, encoded by 253782_AT1 or 29956_AT1 or 79603_AT1 or 91012_AT1 or 204219_AT1 or 10715_AT1.
- Acyl Coenzyme A-Ld-Sm-Pool + Sphinganine -> Coenzyme A + Dihydroceramide (homo sapiens) + H+ in the cytosol. Sphingosine N-Acyltransferase, encoded by 253782_AT1 or 29956_AT1 or 79603_AT1 or 91012_AT1 or 204219_AT1 or 10715_AT1.
- Dihydroceramide (homo sapiens) + H2O + H+ <-> Fatty-Acid-Ld-Sm-Pool + Sphinganine in the cytosol. Ceramidase, encoded by 340485_AT1 or 427_AT1 or 55331_AT1 or 125981_AT1 or 56624_AT1.
- ATP + Sphinganine -> ADP + H+ + Sphinganine 1 phosphate in the cytosol. Sphingolipid long chain base kinase  sphinganine (EC 2.7.1.91), encoded by 56848_AT1 or 8877_AT1.
- H2O + Sphinganine 1 phosphate -> Phosphate + Sphinganine in the cytosol. Sphinganine 1-phosphate phosphatase (EC 3.1.3.-, 3.1.3.4), encoded by 8613_AT1 or 81537_AT1 or 8611_AT1 or 8612_AT1 or 130367_AT1.
- Dihydroceramide (homo sapiens) + Nicotinamide adenine dinucleotide phosphate -> Ceramide (homo sapiens) + H+ + Nicotinamide adenine dinucleotide phosphate - reduced in the cytosol. Dihydroceramide desaturase, encoded by 8560_AT2 or 8560_AT1 or 123099_AT1.
- ATP + Ceramide (homo sapiens) -> ADP + Ceramide 1-phosphate + H+ in the cytosol. Ceramide kinase, encoded by 64781_AT1 or 64781_AT2.
- Ceramide 1-phosphate + H2O -> Ceramide (homo sapiens) + Phosphate in the cytosol. Phosphatidate Phosphatase, encoded by 8613_AT1 or 8612_AT1 or 64900_AT1 or 9890_AT1 or 9663_AT1 or 8611_AT1 or 64748_AT1 or 79948_AT1 or 23175_AT1 or 84513_AT1 or 196051_AT1.
- Dihydroceramide (homo sapiens) + H+ + Nicotinamide adenine dinucleotide - reduced + O2 -> Ceramide (homo sapiens) + 2 H2O + Nicotinamide adenine dinucleotide in the cytosol. RE2675C, no gene assigned.
- ATP + Sphinganine -> ADP + H+ + Sphinganine 1 phosphate in the nucleus. Sphingosine Kinase 2, encoded by 56848_AT1.
- H2O + Sphingosine 1-phosphate -> Phosphate + Sphingosine cytosol in the endoplasmic reticulum. Sphingoid base-phosphate phosphatase (sphinganine 1-phosphatase), endoplasmic reticulum (EC 3.1.3.4), encoded by 81537_AT1.
- Beta GalNAc globoside (homo sapiens) + H+ + UDP -> Globoside (homo sapiens) + UDP-N-acetyl-D-galactosamine in the lysosome. N-acetylgalactosaminidase, beta-, no gene assigned.
- GD1a (homo sapiens) + H2O -> N-Acetylneuraminate + Ganglioside GM1 (homo sapiens) in the nucleus. Sialidase, Nucleus (Neu3 Or Neu1), encoded by 10825_AT1 or 4758_AT1.
- GQ1b (homo sapiens) + H2O -> N-Acetylneuraminate + GT1b (homo sapiens) in the extracellular space. Sialidase, Plasma Membrane (Neu3), encoded by 10825_AT1.
- GT1b (homo sapiens) + H2O -> N-Acetylneuraminate + GD1b (homo sapiens) in the extracellular space. Sialidase, Plasma Membrane (Neu3), encoded by 10825_AT1.
- GD1b (homo sapiens) + H2O -> N-Acetylneuraminate + Ganglioside GM1 (homo sapiens) in the extracellular space. Sialidase, Plasma Membrane (Neu3), encoded by 10825_AT1.
- GT1b (homo sapiens) + H2O -> N-Acetylneuraminate + GD1b (homo sapiens) in the cytosol. Sialidase, Cytosol (Neu2), encoded by 4759_AT1.
- GD1b (homo sapiens) + H2O -> N-Acetylneuraminate + Ganglioside GM1 (homo sapiens) in the cytosol. Sialidase, Cytosol (Neu2), encoded by 4759_AT1.
- Ganglioside GM1 (homo sapiens) + H2O -> N-Acetylneuraminate + GA1 (homo sapiens) in the cytosol. Sialidase, Cytosol (Neu2), encoded by 4759_AT1.
- ATP + Phytosphingosine -> ADP + H+ + Phytosphingosine-1-Phosphate in the cytosol. Sphingosine Kinase 1, encoded by 8877_AT1.
- Phytosphingosine-1-Phosphate -> Ethanolamine phosphate + 2-Hydroxyhexadecanal in the cytosol. Sphingosine-1-Phosphate Lyase 1 (Phytosphingosine-1-Phosphate, Cytosol), no gene assigned.
- GD2 (homo sapiens) + H2O -> N-Acetylneuraminate + Ganglioside GM2 (homo sapiens) in the extracellular space. Sialidase, Plasma Membrane (Neu3), encoded by 10825_AT1.
- Ganglioside GM2 (homo sapiens) + H2O -> N-Acetyl-D-galactosamine + Ganglioside GM3 (homo sapiens) in the extracellular space. Hexosaminidase A, Plasma Membrane, encoded by 3074_AT1 and 3073_AT1 and 2760_AT1.
- Ganglioside GM3 (homo sapiens) + H2O -> N-Acetylneuraminate + Galactosyl glucosyl ceramide in the extracellular space. Sialidase, Plasma Membrane (Neu3), encoded by 10825_AT1.
- Galactosyl glucosyl ceramide + H2O -> D-Galactose + Glucocerebroside (homo sapiens) in the extracellular space. Beta-Galactosidase, Plasma Membrane, encoded by 2720_AT1.
- Glucocerebroside (homo sapiens) + H2O -> Ceramide (homo sapiens) + D-Glucose in the extracellular space. Beta-Glucosidase, Plasma Membrane (Gba2), encoded by 57704_AT1.
- Ceramide (homo sapiens) + Phosphatidylcholine (homo sapiens) -> Diacylglycerol (homo sapiens) + Sphingomyelin (homo sapiens) in the extracellular space. Sphingomyelin Synthase 2, encoded by 166929_AT1.
- CMP-N-acetylneuraminate + Ganglioside GM3 (homo sapiens) -> CMP + GD3 (homo sapiens) + H+ in the extracellular space. Alpha-N-Acetylneuraminate Alpha-2, 8-Sialyltransferase, encoded by 7903_AT1.
- GD3 (homo sapiens) + H2O -> N-Acetylneuraminate + Ganglioside GM3 (homo sapiens) in the extracellular space. Sialidase, Plasma Membrane (Neu3), encoded by 10825_AT1.
- GA1 (homo sapiens) + H2O -> GA2 (homo sapiens) + D-Galactose in the lysosome. Beta-Galactosidase, Lysosomal, encoded by (2720_AT1 and 5476_AT1 and 5660_AT1) or (4758_AT1 and 2720_AT1 and 5476_AT1 and 2588_AT1 and 5660_AT1) or (4758_AT1 and 2720_AT1 and 5476_AT1 and 2588_AT1 and 2760_AT1) or (2720_AT1 and 5476_AT1 and 2760_AT1).
- GA2 (homo sapiens) + H2O -> N-Acetyl-D-galactosamine + Galactosyl glucosyl ceramide in the lysosome. Hexosaminidase A;Lysosomal Or Hexosaminidase B;Lysosomal, encoded by (3074_AT1 and 3073_AT1 and 2760_AT1) or (3074_AT1 and 2760_AT1).
- H2O + Sphinganine 1 phosphate -> Phosphate + Sphinganine in the endoplasmic reticulum. Sphingoid base phosphate phosphatase  sphinganine 1 phosphatase   endoplasmic reticulum (EC 3.1.3.-, 3.1.3.4), encoded by 81537_AT1.
- GD1a (homo sapiens) + H2O -> N-Acetylneuraminate + Ganglioside GM1 (homo sapiens) in the cytosol. Sialidase, Cytosol (Neu2), encoded by 4759_AT1.
- ATP + Sphingosine cytosol -> ADP + H+ + Sphingosine 1-phosphate in the nucleus. Sphingosine Kinase 2, encoded by 56848_AT1.
- GD1c (homo sapiens) + H2O -> N-Acetylneuraminate + GM1b (homo sapiens) in the extracellular space. Sialidase, Plasma Membrane (Neu3), no gene assigned.
- GM1b (homo sapiens) + H2O -> N-Acetylneuraminate + GA1 (homo sapiens) in the extracellular space. Sialidase, Plasma Membrane (Neu3), encoded by 10825_AT1.
- Digalactosylceramide + H2O -> D-Galactose + Galactocerebroside (homo sapiens) in the lysosome. Galactosidase, alpha, encoded by 2717_AT1.
- Galactocerebroside (homo sapiens) + H2O -> Ceramide (homo sapiens) + D-Galactose in the lysosome. Galactocerebrosidase, encoded by 2581_AT1.
- GD1a (homo sapiens) + H2O -> N-Acetylneuraminate + Ganglioside GM1 (homo sapiens) in the extracellular space. Sialidase, Plasma Membrane (Neu3), encoded by 10825_AT1.
- H2O + Sulfatide galactocerebroside (homo sapiens) -> Galactocerebroside (homo sapiens) + H+ + Sulfate in the lysosome. Arylsulfatase A, encoded by 410_AT1.
- Glucocerebroside (homo sapiens) + UDPgalactose -> Galactosyl glucosyl ceramide + H+ + UDP in the golgi apparatus. UDP-GlcNAc:betaGal beta-1,3-N-acetylglucosaminyltransferase 3, Golgi apparatus, encoded by 10331_AT1.
- CMP-N-acetylneuraminate + Galactosyl glucosyl ceramide -> CMP + Ganglioside GM3 (homo sapiens) + H+ in the golgi apparatus. Lactosylceramide alpha-2,3-sialyltransferase, Golgi apparatus, encoded by 8869_AT1.
- CMP-N-acetylneuraminate + Ganglioside GM3 (homo sapiens) -> CMP + GD3 (homo sapiens) + H+ in the golgi apparatus. Beta-galactoside alpha-2,3-sialyltransferase, encoded by 6489_AT1.
- GD3 (homo sapiens) + UDP-N-acetyl-D-galactosamine -> GD2 (homo sapiens) + H+ + UDP in the golgi apparatus. Beta-1,4 N-acetylgalactosaminyltransferase, encoded by 2583_AT1.
- GD2 (homo sapiens) + UDPgalactose -> GD1b (homo sapiens) + H+ + UDP in the golgi apparatus. Beta-1,3-galactosyltransferase 4, encoded by 8705_AT1.
- CMP-N-acetylneuraminate + GD1b (homo sapiens) -> CMP + GT1b (homo sapiens) + H+ in the golgi apparatus. CMP-N-acetylneuraminate-beta-galactosamide-alpha-2,3-sialyltransferase, Golgi apparatus, encoded by 6483_AT1.
- CMP-N-acetylneuraminate + GT1b (homo sapiens) -> CMP + GQ1b (homo sapiens) + H+ in the golgi apparatus. Beta-galactoside alpha-2,3-sialyltransferase, encoded by 29906_AT1.
- CMP-N-acetylneuraminate + GT1b (homo sapiens) -> CMP + GQ1balpha (homo sapiens) + H+ in the golgi apparatus. Sialytransferase 7 ((alpha-N-acetylneuraminyl 2,3-betagalactosyl-1,3)-N-acetyl galactosaminide alpha-2,6-sialytransferase) F, encoded by 30815_AT1.
- CMP-N-acetylneuraminate + GD3 (homo sapiens) -> CMP + GT3 (homo sapiens) + H+ in the golgi apparatus. Beta-galactoside alpha-2,3-sialyltransferase, encoded by 29906_AT1.
- GT3 (homo sapiens) + UDP-N-acetyl-D-galactosamine -> GT2 (homo sapiens) + H+ + UDP in the golgi apparatus. Beta-1,4 N-acetylgalactosaminyltransferase, encoded by 2583_AT1.
- GT2 (homo sapiens) + UDPgalactose -> GT1c (homo sapiens) + H+ + UDP in the golgi apparatus. Beta-1,3-galactosyltransferase 4, encoded by 8705_AT1.
- CMP-N-acetylneuraminate + GT1c (homo sapiens) -> CMP + GQ1c (homo sapiens) + H+ in the golgi apparatus. Alpha-N-acetylgalactosaminide alpha-2,6-sialyltransferase 2, encoded by 10610_AT1.
- CMP-N-acetylneuraminate + GQ1c (homo sapiens) -> CMP + GP1c (homo sapiens) + H+ in the golgi apparatus. Alpha-N-acetylgalactosaminide alpha-2,6-sialyltransferase 2, encoded by 10610_AT1.
- CMP-N-acetylneuraminate + GQ1c (homo sapiens) -> CMP + GP1c alpha (homo sapiens) + H+ in the golgi apparatus. Beta-galactoside alpha-2,3-sialyltransferase, encoded by 29906_AT1.
- Acetyl-CoA + GT3 (homo sapiens) -> Coenzyme A + 9-O-Acetylated GT3 (homo sapiens) in the golgi apparatus. Ganglioside O-acetylation, encoded by 9197_AT1.
- Acetyl-CoA + GD3 (homo sapiens) -> Coenzyme A + 9-O-Acetylated GD3 (homo sapiens) in the golgi apparatus. Ganglioside O-acetylation, encoded by 9197_AT1.
- Ganglioside GM3 (homo sapiens) + UDP-N-acetyl-D-galactosamine -> Ganglioside GM2 (homo sapiens) + H+ + UDP in the golgi apparatus. Beta-1,4 N-acetylgalactosaminyltransferase, encoded by 2583_AT1.
- Ganglioside GM2 (homo sapiens) + UDPgalactose -> Ganglioside GM1 (homo sapiens) + H+ + UDP in the golgi apparatus. Beta-1,3-galactosyltransferase 4, encoded by 8705_AT1.
- CMP-N-acetylneuraminate + Ganglioside GM1 (homo sapiens) -> CMP + GD1a (homo sapiens) + H+ in the golgi apparatus. CMP-N-acetylneuraminate-beta-galactosamide-alpha-2,3-sialyltransferase, Golgi apparatus, encoded by 6483_AT1.
- CMP-N-acetylneuraminate + GD1a (homo sapiens) -> CMP + GT1a (homo sapiens) + H+ in the golgi apparatus. Beta-galactoside alpha-2,3-sialyltransferase, encoded by 29906_AT1.
- CMP-N-acetylneuraminate + GD1a (homo sapiens) -> CMP + GT1aalpha (homo sapiens) + H+ in the golgi apparatus. Sialytransferase 7 ((alpha-N-acetylneuraminyl 2,3-betagalactosyl-1,3)-N-acetyl galactosaminide alpha-2,6-sialytransferase) F, encoded by 10610_AT1.
- CMP-N-acetylneuraminate + GT1aalpha (homo sapiens) -> CMP + GQ1balpha (homo sapiens) + H+ in the golgi apparatus. Alpha-N-acetylgalactosaminide alpha-2,6-sialyltransferase 2, encoded by 10610_AT1.
- Galactosyl glucosyl ceramide + UDPgalactose -> H+ + Trihexosyl ceramide (homo sapiens) + UDP in the golgi apparatus. Lactosylceramide 4-alpha-galactosyltransferase, encoded by 53947_AT1.
- Trihexosyl ceramide (homo sapiens) + UDPgalactose -> Gal-Gal-Gal-Glc-Cer (homo sapiens) + H+ + UDP in the golgi apparatus. UDP-GlcNAc:betaGal beta-1,3-N-acetylglucosaminyltransferase 3, Golgi apparatus, encoded by 10331_AT1.
- Gal-Gal-Gal-Glc-Cer (homo sapiens) + UDPgalactose -> Gal-Gal-Gal-Gal-Glc-Cer (homo sapiens) + H+ + UDP in the golgi apparatus. UDP-GlcNAc:betaGal beta-1,3-N-acetylglucosaminyltransferase 3, Golgi apparatus, encoded by 10331_AT1.
- Gal-Gal-Gal-Gal-Glc-Cer (homo sapiens) + UDPgalactose -> Gal-Gal-Gal-Gal-Gal-Glc-Cer (homo sapiens) + H+ + UDP in the golgi apparatus. UDP-GlcNAc:betaGal beta-1,3-N-acetylglucosaminyltransferase 3, Golgi apparatus, encoded by 10331_AT1.
- Trihexosyl ceramide (homo sapiens) + UDP-N-acetyl-D-galactosamine -> Globoside (homo sapiens) + H+ + UDP in the golgi apparatus. Beta-1,3-galactosyltransferase 3, encoded by 8706_AT3 or 8706_AT4 or 8706_AT1 or 8706_AT2.
- Globoside (homo sapiens) + UDPgalactose -> Galactosylgloboside (homo sapiens) + H+ + UDP in the golgi apparatus. Beta-1,3-galactosyltransferase 5, encoded by 10317_AT2 or 10317_AT1 or 10317_AT4 or 10317_AT3 or 10317_AT5.
- Galactosylgloboside (homo sapiens) + GDP-L-fucose -> Fucosyl galactosylgloboside (homo sapiens) + GDP + H+ in the golgi apparatus. Galactoside 2-alpha-L-fucosyltransferase 1, encoded by 2523_AT1.
- CMP-N-acetylneuraminate + Galactosylgloboside (homo sapiens) -> Sialyl galactosylgloboside (homo sapiens) + CMP + H+ in the golgi apparatus. Beta-galactoside alpha-2,3-sialyltransferase, Golgi apparatus, encoded by 6483_AT1.
- Sialyl galactosylgloboside (homo sapiens) + CMP-N-acetylneuraminate -> Disialyl galactosylgloboside (homo sapiens) + CMP + H+ in the golgi apparatus. Beta-galactoside alpha-2,3-sialyltransferase, encoded by 6489_AT1.
- Sialyl galactosylgloboside (homo sapiens) + CMP-N-acetylneuraminate -> Sialyl (1,3) sialyl (2,6) galactosylgloboside (homo sapiens) + CMP + H+ in the golgi apparatus. Alpha-N-acetylgalactosaminide alpha-2,6-sialyltransferase 2, encoded by 10610_AT1.
- Sialyl galactosylgloboside (homo sapiens) + CMP-N-acetylneuraminate -> Sialyl (2,3) sialyl (2,6) galactosylgloboside (homo sapiens) + CMP + H+ in the golgi apparatus. Alpha-N-acetylgalactosaminide alpha-2,6-sialyltransferase 2, encoded by 10610_AT1.
- Galactosylgloboside (homo sapiens) + UDP-N-acetyl-D-glucosamine -> GlcNAc-Gal globoside (homo sapiens) + H+ + UDP in the golgi apparatus. UDP-GlcNAc:betaGal beta-1,3-N-acetylglucosaminyltransferase 3, Golgi apparatus, encoded by 10331_AT1.
- GlcNAc-Gal globoside (homo sapiens) + UDPgalactose -> Gal-GlcNAc-Gal globoside (homo sapiens) + H+ + UDP in the golgi apparatus. UDP-GlcNAc:betaGal beta-1,3-N-acetylglucosaminyltransferase 3, Golgi apparatus, encoded by 10331_AT1.
- Globoside (homo sapiens) + UDP-N-acetyl-D-galactosamine -> Alpha GalNAc globoside (homo sapiens) + H+ + UDP in the golgi apparatus. Globoside alpha-1,3-N-acetylgalactosaminyltransferase 1, encoded by 26301_AT1.
- N-Acetyl-D-galactosamine + Globoside (homo sapiens) -> Beta GalNAc globoside (homo sapiens) + H2O in the golgi apparatus. UDP-GlcNAc:betaGal beta-1,3-N-acetylglucosaminyltransferase 3, Golgi apparatus, encoded by 10331_AT1.
- Galactosyl glucosyl ceramide + UDP-N-acetyl-D-galactosamine -> GA2 (homo sapiens) + H+ + UDP in the golgi apparatus. Beta-1,4 N-acetylgalactosaminyltransferase, encoded by 2583_AT1.
- GA2 (homo sapiens) + UDPgalactose -> GA1 (homo sapiens) + H+ + UDP in the golgi apparatus. Beta-1,3-galactosyltransferase 4, encoded by 8705_AT1.
- CMP-N-acetylneuraminate + GA1 (homo sapiens) -> CMP + GM1b (homo sapiens) + H+ in the golgi apparatus. CMP-N-acetylneuraminate-beta-galactosamide-alpha-2,3-sialyltransferase, Golgi apparatus, encoded by 6483_AT1.
- CMP-N-acetylneuraminate + GM1b (homo sapiens) -> CMP + GD1c (homo sapiens) + H+ in the golgi apparatus. Beta-galactoside alpha-2,3-sialyltransferase, encoded by 29906_AT1.
- CMP-N-acetylneuraminate + GM1b (homo sapiens) -> CMP + GD1a (homo sapiens) + H+ in the golgi apparatus. Alpha-N-Acetylgalactosaminide Alpha-2, 6-Sialyltransferase 3, encoded by 30815_AT1 or 256435_AT1 or 81849_AT1.
- CMP-N-acetylneuraminate + GA2 (homo sapiens) -> CMP + GM2alpha (homo sapiens) + H+ in the golgi apparatus. Alpha-N-acetylgalactosaminide alpha-2,6-sialyltransferase 2, encoded by 10610_AT1.
- GM2alpha (homo sapiens) + UDPgalactose -> GM1alpha (homo sapiens) + H+ + UDP in the golgi apparatus. UDP-GlcNAc:betaGal beta-1,3-N-acetylglucosaminyltransferase 3, Golgi apparatus, encoded by 10331_AT1.
- CMP-N-acetylneuraminate + GM1alpha (homo sapiens) -> CMP + GD1beta (homo sapiens) + H+ in the golgi apparatus. Alpha-N-acetylgalactosaminide alpha-2,6-sialyltransferase 2, encoded by 10610_AT1.
- H2O + Sphingosine 1-phosphate -> Ethanolamine phosphate + H+ + Hexadecanoate (n-C16:0) in the endoplasmic reticulum. Sphingosine-1-phosphate lyase, encoded by 8879_AT1.
- GD1b (homo sapiens) + H2O -> D-Galactose + GD2 (homo sapiens) in the lysosome. Beta-Galactosidase, Lysosomal, encoded by 2720_AT1.
- GD2 (homo sapiens) + H2O -> N-Acetyl-D-galactosamine + GD3 (homo sapiens) in the lysosome. Hexosaminidase A, Lysosomal, encoded by 3073_AT1 and 3074_AT1.
- Dihydroceramide (homo sapiens) + H2O -> Rtotal c + Sphinganine in the golgi apparatus. Alkaline Ceramidase 2 (Acer2) Or Alkaline Ceramidase 3 (Acer3), encoded by 340485_AT1 or 55331_AT1.
- Alpha GalNAc globoside (homo sapiens) + H+ + UDP -> Globoside (homo sapiens) + UDP-N-acetyl-D-galactosamine in the lysosome. N-acetylgalactosaminidase, alpha-, encoded by 4668_AT1.
- H2O + Phytoceramide -> Rtotal c + Phytosphingosine in the endoplasmic reticulum. Alkaline Ceramidase 3 (Acer3), encoded by 55331_AT1.
- Acetyl-CoA + GT3 (homo sapiens) -> Coenzyme A + 9-O-Acetylated GT3 (homo sapiens) in the cytosol. Ganglioside O-acetylation, encoded by 9197_AT1.
- Ceramide (homo sapiens) + H2O -> Rtotal c + Sphingosine cytosol in the endoplasmic reticulum. Alkaline Ceramidase 1 (Acer1) Or Alkaline Ceramidase 3 (Acer3), encoded by 125981_AT1 or 55331_AT1.
- Acetyl-CoA + GD3 (homo sapiens) -> Coenzyme A + 9-O-Acetylated GD3 (homo sapiens) in the cytosol. Ganglioside O-acetylation, encoded by 9197_AT1.
- Ceramide (homo sapiens) + UDPglucose -> Glucocerebroside (homo sapiens) + H+ + UDP in the endoplasmic reticulum. Ceramide glucosyltransferase, encoded by 7357_AT1.
- Glucocerebroside (homo sapiens) + UDPgalactose -> Galactosyl glucosyl ceramide + H+ + UDP in the endoplasmic reticulum. HMR 0765, encoded by 84752_AT1 or 152586_AT1 or 192134_AT1 or 2526_AT1 or 145173_AT1 or 338707_AT1 or 10331_AT1 or 84002_AT1 or 146712_AT1 or 10690_AT1 or 10678_AT1 or 124872_AT1 or 56983_AT1 or 8707_AT1 or 9334_AT1 or 26301_AT1 or 93183_AT1 or 56886_AT1 or 140687_AT1 or 83468_AT1 or 9331_AT1 or 8704_AT1 or 168391_AT1 or 2683_AT1 or 9488_AT1 or 11285_AT1 or 55830_AT1 or 55650_AT1 or 55624_AT1 or 55757_AT1 or 51809_AT1 or 51146_AT1 or 80235_AT1 or 8702_AT1 or 3703_AT1 or 283358_AT1 or 8473_AT1 or 93010_AT1 or 8703_AT1 or 148789_AT1 or 201595_AT1 or 146664_AT1 or 8708_AT1 or 84750_AT1 or 79369_AT1 or 374907_AT1 or 2529_AT1 or 10317_AT1 or 200810_AT1 or 170384_AT1 or 360203_AT1 or 644378_AT1 or 644974_AT1.
- H2O + Sphingomyelin (homo sapiens) -> Choline phosphate + Ceramide (homo sapiens) + H+ in the lysosome. Sphingomyelin phosphodiesterase 3, neutral membrane (neutral sphingomyelinase II), encoded by 55512_AT2 or 55512_AT1 or 6609_AT1.
- H2O + Trihexosyl ceramide (homo sapiens) -> D-Galactose + Galactosyl glucosyl ceramide in the lysosome. Alpha-Galactosidase, Lysosomal, encoded by 2717_AT1 and 5660_AT1.
- Digalactosylceramide + 3'-Phosphoadenylyl sulfate -> Digalactosylceramidesulfate + H+ + Adenosine 3',5'-bisphosphate in the golgi apparatus. Galactosylceramide sulfotransferase (EC 2.8.2.11), encoded by 9514_AT1.
- Ganglioside GM2 (homo sapiens) + H2O -> N-Acetylneuraminate + GA2 (homo sapiens) in the cytosol. Sialidase, Cytosol (Neu2), encoded by 4759_AT1.
- Galactosyl glucosyl ceramide + UDPgalactose -> H+ + Trihexosyl ceramide (homo sapiens) + UDP in the cytosol. Lactosylceramide 4-alpha-galactosyltransferase, encoded by 53947_AT1.
- Galactocerebroside (homo sapiens) + 3'-Phosphoadenylyl sulfate -> H+ + Adenosine 3',5'-bisphosphate + Sulfatide galactocerebroside (homo sapiens) in the golgi apparatus. Galactosylceramide sulfotransferase, encoded by 9514_AT1.
- H2O + Phytoceramide -> Rtotal c + Phytosphingosine in the golgi apparatus. Alkaline Ceramidase 3 (Acer3) Or Alkaline Ceramidase 2 (Acer2), encoded by 55331_AT1 or 340485_AT1.
- H2O + Sphingosine 1-phosphate -> Phosphate + Sphingosine cytosol in the extracellular space. Phosphatidate Phosphatase, encoded by 8611_AT1.
- Ceramide (homo sapiens) + Phosphatidylcholine (homo sapiens) -> Diacylglycerol (homo sapiens) + Sphingomyelin (homo sapiens) in the nucleus. Sphingomyelin Synthase, no gene assigned.
- H2O + Sphingomyelin (homo sapiens) -> Choline phosphate + Ceramide (homo sapiens) + H+ in the nucleus. Neutral Sphingomyelinase, encoded by 55512_AT1.
- H2O + Sphingomyelin (homo sapiens) -> Choline phosphate + Ceramide (homo sapiens) + H+ in the golgi apparatus. Sphingomyelin phosphodiesterase 3, neutral membrane (neutral sphingomyelinase II), encoded by 339221_AT1 or 55512_AT1 or 55512_AT2 or 55627_AT1.
- Ceramide (homo sapiens) + Phosphatidylcholine (homo sapiens) -> Diacylglycerol (homo sapiens) + Sphingomyelin (homo sapiens) in the golgi apparatus. Sphingomyelin Synthase 1 Or Sphingomyelin Synthase 2, encoded by 166929_AT1 or 259230_AT1.